Pseudomonas_SEED_model (Waschina/gapseqEval): Fructose and mannose metabolism
Organism: an organism or community that the file does not name
10 reactions and 13 genes.
The model file names no subsystems; reactions are grouped by the subsystem or pathway that their identifiers have in BiGG, VMH, KEGG or MetaCyc, so a group may be only a fragment of its pathway.

1. ATP:D-fructose-1-phosphate 6-phosphotransferase (rxn01492_c0), EC 2.7.1.56
   ATP + D-fructose-1-phosphate ⇌ ADP + H+ + D-fructose-1,6-bisphosphate  (cytosol_0)
   Genes: unknown gene and 6666666.524384.peg.3771

2. ATP:6-deoxy-L-galactose 1-phosphotransferase (rxn02262_c0), EC 2.7.1.52
   ATP + L-Fucose ⇌ ADP + H+ + L-Fucose 1-phosphate  (cytosol_0)
   Genes: 6666666.524384.peg.3771

3. D-Fructose 1-phosphate D-glyceraldehyde-3-phosphate-lyase (rxn01870_c0), EC 4.1.2.13
   D-fructose-1-phosphate ⇌ Glycerone-phosphate + D-Glyceraldehyde  (cytosol_0)
   Genes: 6666666.524384.peg.591

4. L-Rhamnulose-1-phosphate lactaldehyde-lyase (rxn01621_c0), EC 4.1.2.19
   L-Rhamnulose 1-phosphate ⇌ Glycerone-phosphate + L-Lactaldehyde  (cytosol_0)
   Genes: 6666666.524384.peg.3826

5. ATP:D-glyceraldehyde 3-phosphotransferase (rxn00780_c0), EC 2.7.1.28
   ATP + D-Glyceraldehyde ⇌ ADP + H+ + Glyceraldehyde3-phosphate  (cytosol_0)
   Genes: 6666666.524384.peg.1108

6. D-Mannitol:NAD+ 2-oxidoreductase (rxn00629_c0), EC 1.1.1.11, 1.1.1.124, 1.1.1.138
   NAD + D-Mannitol ⇌ NADH + H+ + D-Fructose  (cytosol_0)
   Genes: 6666666.524384.peg.2481

7. D-Mannose 6-phosphate 1,6-phosphomutase (rxn01329_c0), EC 5.4.2.8
   D-mannose-6-phosphate ⇌ D-Mannose1-phosphate  (cytosol_0)
   Genes: 6666666.524384.peg.3105 or 6666666.524384.peg.5605

8. GTP:alpha-D-mannose-1-phosphate guanylyltransferase (rxn00641_c0), EC 2.7.7.13
   GTP + D-Mannose1-phosphate ⇌ PPi + GDP-mannose  (cytosol_0)
   Genes: (6666666.524384.peg.2367 or 6666666.524384.peg.3761 or 6666666.524384.peg.5740) or (6666666.524384.peg.3761 or 6666666.524384.peg.5740 or 6666666.524384.peg.2367)

9. GDP mannose 4 6 hydro lyase GDP 4 dehydro 6 deoxy D mannose forming (rxn00642_c0), EC 4.2.1.47
   GDP-mannose → H2O + GDP-4-dehydro-D-rhamnose  (cytosol_0)
   Genes: 6666666.524384.peg.5741 or 6666666.524384.peg.5742

10. GDP-D-mannose:NAD+ 6-oxidoreductase (rxn00638_c0), EC 1.1.1.132
   H2O + 2 NAD + GDP-mannose ⇌ 2 NADH + 3 H+ + GDP-D-mannuronate  (cytosol_0)
   Genes: 6666666.524384.peg.3749 or 6666666.524384.peg.3749